Escherichia_15 (cgj-tang/MAMBO_MCMC_run): One carbon pool by folate
Organism: Escherichia coli MS 21-1
10 reactions and 8 genes.
The model file names no subsystems; reactions are grouped by the subsystem or pathway that their identifiers have in BiGG, VMH, KEGG or MetaCyc, so a group may be only a fragment of its pathway.

- NADP + 5-Methyltetrahydrofolate <=> NADPH + H+ + 5-10-Methylenetetrahydrofolate in the cytosol_0. 5-methyltetrahydrofolate:NADP+ oxidoreductase (EC 1.5.1.20), encoded by fig|749527.3.peg.3063.
- NADP + 5-10-Methylenetetrahydrofolate <=> NADPH + 5-10-Methenyltetrahydrofolate in the cytosol_0. 5,10-methylenetetrahydrofolate:NADP+ oxidoreductase (EC 1.5.1.5), encoded by (fig|749527.3.peg.4964) and (fig|749527.3.peg.4964).
- H2O + 5-10-Methenyltetrahydrofolate <=> H+ + 10-Formyltetrahydrofolate in the cytosol_0. 5,10-Methenyltetrahydrofolate 5-hydrolase(decyclizing) (EC 3.5.4.9), encoded by (fig|749527.3.peg.4964) and (fig|749527.3.peg.4964).
- 2 H+ + Tetrahydrofolate + N-Formyl-GAR <=> H2O + 5-10-Methenyltetrahydrofolate + GAR in the cytosol_0. rxn03005 (EC 2.1.2.2), encoded by fig|749527.3.peg.4742.
- H2O + 5-10-Methenyltetrahydrofolate <=> H+ + 5-Formyltetrahydrofolate in the cytosol_0. S Aminomethyldihydrolipoylprotein 6S tetrahydrofolate aminomethyltransferase ammonia forming (EC 2.1.2.10), encoded by fig|749527.3.peg.4742.
- L-Glutamate + 5-Formyltetrahydrofolate <=> H+ + Tetrahydrofolate + N-Formyl-L-glutamate in the cytosol_0. 5-Formyltetrahydrofolate:L-glutamate N-formiminotransferase (EC 2.1.2.5), encoded by fig|749527.3.peg.316.
- NADP + Tetrahydrofolate <=> NADPH + H+ + Dihydrofolate in the cytosol_0. 5,6,7,8-Tetrahydrofolate:NADP+ oxidoreductase (EC 1.5.1.3), encoded by (fig|749527.3.peg.4281) or ((fig|749527.3.peg.4045) or (fig|749527.3.peg.4046)).
- NADP + Dihydrofolate <=> NADPH + H+ + Folate in the cytosol_0. Dihydrofolate:NADP+ oxidoreductase (EC 1.5.1.3), encoded by (fig|749527.3.peg.4281) or ((fig|749527.3.peg.4046) or (fig|749527.3.peg.4045)).
- ATP + 5-Formyltetrahydrofolate => ADP + Phosphate + 5-10-Methenyltetrahydrofolate in the cytosol_0. 5-Formyltetrahydrofolate cyclo-ligase (ADP-forming) (EC 6.3.3.2), encoded by fig|749527.3.peg.971.
- NAD + 5-Methyltetrahydrofolate <=> NADH + H+ + 5-10-Methylenetetrahydrofolate in the cytosol_0. 5-methyltetrahydrofolate:NAD+ oxidoreductase (EC 1.5.1.20), encoded by fig|749527.3.peg.3063.